Cardiolipin Biosynthesis CL(i-12:0/a-15:0/i-14:0/i-16:0)[rac] (SMP0415766)

Organism: Mus musculus
Category: Metabolite Pathway / Metabolic

Description:
Cardiolipin (CL) is an important component of the inner mitochondrial membrane where it constitutes about 20% of the total lipid composition. It is essential for the optimal function of numerous enzymes that are involved in mitochondrial energy metabolism (Wikipedia). Cardiolipin biosynthesis occurs mainly in the mitochondria, but there also exists an alternative synthesis route for CDP-diacylglycerol that takes place in the endoplasmic reticulum. This second route may supplement this pathway. All membrane-localized enzymes are coloured dark green in the image. First, dihydroxyacetone phosphate (or glycerone phosphate) from glycolysis is used by the cytosolic enzyme glycerol-3-phosphate dehydrogenase [NAD(+)] to synthesize sn-glycerol 3-phosphate. Second, the mitochondrial outer membrane enzyme glycerol-3-phosphate acyltransferase esterifies an acyl-group to the sn-1 position of sn-glycerol 3-phosphate to form 1-acyl-sn-glycerol 3-phosphate (lysophosphatidic acid or LPA). Third, the enzyme 1-acyl-sn-glycerol-3-phosphate acyltransferase converts LPA into phosphatidic acid (PA or 1,2-diacyl-sn-glycerol 3-phosphate) by esterifying an acyl-group to the sn-2 position of the glycerol backbone. PA is then transferred to the inner mitochondrial membrane to continue cardiolipin synthesis. Fourth, magnesium-dependent phosphatidate cytidylyltransferase catalyzes the conversion of PA into CDP-diacylglycerol. Fifth, CDP-diacylglycerol--glycerol-3-phosphate 3-phosphatidyltransferase synthesizes phosphatidylglycerophosphate (PGP). Sixth, phosphatidylglycerophosphatase and protein-tyrosine phosphatase dephosphorylates PGP to form phosphatidylglycerol (PG). Last, cardiolipin synthase catalyzes the synthesis of cardiolipin by transferring a phosphatidyl group from a second CDP-diacylglycerol to PG. It requires a divalent metal cation cofactor.

Proteins:
Glycerol-3-phosphate dehydrogenase [NAD(+)], cytoplasmic (Gpd1, P13707); Glycerol-3-phosphate dehydrogenase [NAD(+)], cytoplasmic (Gpd1, Q5DTS5); 1-Acyl-sn-glycerol-3-phosphate acyltransferase epsilon (Agpat5, Q9D1E8); 1-acyl-sn-glycerol-3-phosphate acyltransferase epsilon (Agpat5, Q8CGN6); Phosphatidate cytidylyltransferase 2 (Cds2, Q99L43); Phosphatidate cytidylyltransferase 2 (Cds2, Q6NSU1); CDP-diacylglycerol--glycerol-3-phosphate 3-phosphatidyltransferase, mitochondrial (Pgs1, Q8BHF7); CDP-diacylglycerol--glycerol-3-phosphate 3-phosphatidyltransferase, mitochondrial (Pgs1, Q8R4R7); Phosphatidylglycerophosphatase and protein-tyrosine phosphatase 1 (Ptpmt1, Q66GT5); Phosphatidylglycerophosphatase and protein-tyrosine phosphatase 1 (Ptpmt1, Q9D622); Glycerol-3-phosphate acyltransferase; Cardiolipin synthase

Genes in the diagram:
Gpam, Crls1

Metabolites:
Anteisopentadecanoyl-CoA; CDP-DG(i-12:0/a-15:0); CDP-DG(i-14:0/i-16:0); Coenzyme A; Cytidine monophosphate; Cytidine triphosphate; Dihydroxyacetone phosphate; Glycerol 3-phosphate; Hydrogen Ion; Isododecanoyl-CoA; LysoPA(i-12:0/0:0); NAD; NADH; PA(i-12:0/a-15:0); PG(16:0/16:0); PGP(i-12:0/a-15:0); Phosphate; Pyrophosphate; Water

Reactions among these elements:
1. Dihydroxyacetone phosphate + NADH => Glycerol 3-phosphate + NAD; catalyst: Glycerol-3-phosphate dehydrogenase [NAD(+)], cytoplasmic (Gpd1)
2. Isododecanoyl-CoA + Glycerol 3-phosphate => Coenzyme A + LysoPA(i-12:0/0:0); catalyst: Glycerol-3-phosphate acyltransferase
3. LysoPA(i-12:0/0:0) + Anteisopentadecanoyl-CoA => PA(i-12:0/a-15:0) + Coenzyme A; catalyst: 1-Acyl-sn-glycerol-3-phosphate acyltransferase epsilon
4. Cytidine triphosphate + PA(i-12:0/a-15:0) => Pyrophosphate + CDP-DG(i-12:0/a-15:0); catalyst: Phosphatidate cytidylyltransferase 2
5. CDP-DG(i-12:0/a-15:0) + Glycerol 3-phosphate => PGP(i-12:0/a-15:0) + Cytidine monophosphate; catalyst: CDP-diacylglycerol--glycerol-3-phosphate 3-phosphatidyltransferase, mitochondrial

References:
PMID 3027100, PMID 3755721, PMID 3015943, PMID 1721057, PMID 16682971, PMID 16141072